tyrosinedegradationI in an organism or community that the file does not name
Subsystem of PlantCoreMetabolism v1.3.0 (cropsinsilico/tissue-specific-FBA-models), a genome-scale metabolic model of an organism or community that the file does not name. It holds 3 reactions.

reaction | equation | compartment | EC | gene rule | PMID
HOMOGENTISATE_12_DIOXYGENASE_RXN_c: HOMOGENTISATE-12-DIOXYGENASE-RXN:Homogentisate 1,2-dioxygenase | 0.08 HOMOGENTISATE + OXYGEN-MOLECULE + 0.92 Homogentisate → 4-MALEYL-ACETOACETATE + 0.08 H+ | cytoplasm | 1.13.11.5 | - | -
MALEYLACETOACETATE_ISOMERASE_RXN_c: MALEYLACETOACETATE-ISOMERASE-RXN:Maleylacetoacetate isomerase | 4-MALEYL-ACETOACETATE → 4-FUMARYL-ACETOACETATE | cytoplasm | 5.2.1.2 | - | -
FUMARYLACETOACETASE_RXN_c: FUMARYLACETOACETASE-RXN:Fumarylacetoacetase | H2O + 4-FUMARYL-ACETOACETATE → Fumarate + ACETOACETATE + H+ | cytoplasm | 3.7.1.2 | - | -